Nucleotide interconversion in Bacillus cereus B5 2
Subsystem of AGORA2 Bacillus cereus B5 2, a genome-scale metabolic model of Bacillus cereus B5 2, version 2.01. It holds 77 reactions and 73 genes.

1. 2,3-Cyclic UMP 3-nucleotidohydrolase (23PDE2), EC 3.1.4.16
   2,3-cyclic UMP(1-) + Water → 3-UMP(2-) + proton  (cytosol)
   Genes: WP_016086393.1 or KQ3_RS16980 or KQ3_RS00830 or KQ3_RS12040 or KQ3_RS19435 or WP_033659750.1
   MetaNetX MNXR34

2. 2,3-Cyclic CMP 3-nucleotidohydrolase (23PDE4), EC 3.1.4.16
   2,3-Cyclic CMP + Water → 3-cmp + proton  (cytosol)
   Genes: KQ3_RS00830 or WP_016086393.1 or KQ3_RS16980 or KQ3_RS12040 or KQ3_RS19435 or WP_033659750.1
   MetaNetX MNXR35

3. 2,3-Cyclic AMP 3-nucleotidohydrolase (23PDE7), EC 3.1.4.16
   2,3-Cyclic AMP + Water → 3-AMP(2-) + proton  (cytosol)
   Genes: KQ3_RS16980 or WP_016086393.1 or KQ3_RS00830 or WP_033659750.1 or KQ3_RS19435 or KQ3_RS12040
   MetaNetX MNXR36

4. 2,3-Cyclic GMP 3-nucleotidohydrolase (23PDE9), EC 3.1.4.16
   2,3-Cyclic GMP + Water → 3-GMP + proton  (cytosol)
   Genes: WP_016086393.1 or KQ3_RS16980 or KQ3_RS00830 or KQ3_RS12040 or KQ3_RS19435 or WP_033659750.1
   MetaNetX MNXR37

5. Adenylate Kinase (ADK1), EC 2.7.4.3
   AMP + ATP ⇌ 2 ADP  (cytosol)
   Genes: 1085389.3.121_17.peg
   Rhea 12976; KEGG R00127; MetaNetX MNXR95450

6. Adentylate Kinase (GTP) (ADK3), EC 2.7.4.10, 2.7.4.4
   AMP + GTP ⇌ ADP + GDP  (cytosol)
   Genes: 1085389.3.121_17.peg
   MetaNetX MNXR95452

7. Adenylate Cyclase (ADNCYC), EC 4.6.1.1
   ATP → 3,5-cyclic AMP(1-) + Diphosphate  (cytosol)
   Genes: KQ3_RS04795 or KQ3_RS04795
   Rhea 15392; KEGG R00089; MetaNetX MNXR95444

8. ADPribose Diphosphatase (ADPRDP), EC 3.6.1.13
   ADPribose + Water → AMP + 2 proton + alpha-D-Ribose 5-phosphate  (cytosol)
   Genes: KQ3_RS19295
   MetaNetX MNXR95480

9. 3, 5-Bisphosphate Nucleotidase (BPNT), EC 3.1.3.7, 3.1.3.97
   Water + adenosine 3,5-bismonophosphate(4-) → AMP + hydrogenphosphate  (cytosol)
   Rhea 10043; KEGG R00188; MetaNetX MNXR96321

10. ATPcytidine 5-Phosphotransferase (CYTDK1), EC 2.7.1.213, 2.7.1.48
   ATP + Cytidine → ADP + CMP + proton  (cytosol)
   Genes: KQ3_RS20735 or (WP_016087375.1 or KQ3_RS14135 or WP_000537082.1 or KQ3_RS13420)
   Rhea 24677; KEGG R00513; MetaNetX MNXR97041

11. cytidine kinase (GTP) (CYTDK2), EC 2.7.1.213, 2.7.1.48
   Cytidine + GTP → CMP + GDP + proton  (cytosol)
   Genes: KQ3_RS20735 or (WP_000537082.1 or KQ3_RS13420 or WP_016087375.1 or KQ3_RS14135)
   Rhea 28165; KEGG R00517; MetaNetX MNXR97042

12. Cytidylate Kinase (CMP) (CYTK1), EC 2.7.4.14, 2.7.4.25
   ATP + CMP ⇌ ADP + CDP  (cytosol)
   Genes: WP_016088650.1 or KQ3_RS06270
   Rhea 11603; KEGG R00512; MetaNetX MNXR97047

13. adenylate kinase (CTP) (ADK5)
   AMP + CTP ⇌ ADP + CDP  (cytosol)
   Genes: 1085389.3.121_17.peg

14. Nucleoside-Diphosphate Kinase (ATP:CDP) (NDPK3), EC 2.7.4.6
   ATP + CDP ⇌ ADP + CTP  (cytosol)
   Genes: KQ3_RS06360 or WP_000415885.1
   Rhea 25240; KEGG R00570; MetaNetX MNXR101936

15. ribonucleoside-triphosphate reductase (CTP) (RNTR3), EC 1.17.4.2
   CTP + Reduced thioredoxin → dCTP + Water + Oxidized thioredoxin  (cytosol)
   Genes: KQ3_RS16555
   KEGG R02022; MetaNetX MNXR104076

16. adenylate kinase (dCTP) (ADK8)
   AMP + dCTP ⇌ ADP + dCDP  (cytosol)
   Genes: 1085389.3.121_17.peg

17. Cytidylate Kinase (dCMP) (CYTK2), EC 2.7.4.13, 2.7.4.14, 2.7.4.25
   ATP + dCMP ⇌ ADP + dCDP  (cytosol)
   Genes: KQ3_RS06270 or WP_016088650.1
   Rhea 25097; KEGG R01665; MetaNetX MNXR97053

18. Nucleoside-Diphosphate Kinase (ATP:dCDP) (NDPK7), EC 2.7.4.6
   ATP + dCDP ⇌ ADP + dCTP  (cytosol)
   Genes: KQ3_RS06360 or WP_000415885.1
   Rhea 27681; KEGG R02326; MetaNetX MNXR101939

19. Ribonucleoside-Diphosphate Reductase (CDP) (RNDR3), EC 1.17.4.1
   CDP + Reduced thioredoxin → dCDP + Water + Oxidized thioredoxin  (cytosol)
   Genes: unknown gene and KQ3_RS05555 and KQ3_RS05535
   KEGG R02024; MetaNetX MNXR104064

20. Deoxyuridine Kinase (ATP:Deoxyuridine) (DURIK1), EC 2.7.1.145, 2.7.1.21
   ATP + Deoxyuridine → ADP + dUMP + proton  (cytosol)
   Genes: (KQ3_RS25405 or WP_000281086.1) or WP_016088708.1
   Rhea 28209; KEGG R02099; MetaNetX MNXR97817

21. Thymidylate Synthase (TMDS), EC 2.1.1.45
   dUMP + 5,10-Methylenetetrahydrofolate → 7,8-Dihydrofolate + dTMP  (cytosol)
   Genes: 1085389.3.2614_20.peg
   KEGG R02101; MetaNetX MNXR104889

22. DTMP Kinase (DTMPK), EC 2.7.4.12, 2.7.4.13, 2.7.4.9
   ATP + dTMP → ADP + dTDP  (cytosol)
   Genes: KQ3_RS26375 or WP_016085319.1
   Rhea 13520; KEGG R02094; MetaNetX MNXR97804

23. adenylate kinase (dTTP) (ADK10)
   AMP + dTTP ⇌ ADP + dTDP  (cytosol)
   Genes: 1085389.3.121_17.peg

24. Nucleoside-Diphosphate Kinase (ATP:dTDP) (NDPK4), EC 2.7.4.6
   ATP + dTDP ⇌ ADP + dTTP  (cytosol)
   Genes: KQ3_RS06360 or WP_000415885.1
   Rhea 27685; KEGG R02093; MetaNetX MNXR101937

25. ATP:dUMP Phosphotransferase (URIDK3), EC 3.2.1.18
   ATP + dUMP ⇌ ADP + dUDP  (cytosol)
   Genes: (WP_001257740.1 or KQ3_RS18150) or WP_016085319.1
   MetaNetX MNXR70065

26. adenylate kinase (dUTP) (ADK11)
   AMP + dUTP ⇌ ADP + dUDP  (cytosol)
   Genes: 1085389.3.121_17.peg

27. Nucleoside-Diphosphate Kinase (ATP:dUDP) (NDPK6), EC 2.7.4.6
   ATP + dUDP ⇌ ADP + dUTP  (cytosol)
   Genes: KQ3_RS06360 or WP_000415885.1
   Rhea 28585; KEGG R02331; MetaNetX MNXR101938

28. Deoxyuridine Phosphorylase (DURIPP), EC 2.4.2.1, 2.4.2.2, 2.4.2.3, 2.4.2.4
   Deoxyuridine + hydrogenphosphate ⇌ 2-Deoxy-D-ribose 1-phosphate + uracil  (cytosol)
   Genes: (KQ3_RS06105 or KQ3_RS23610 or KQ3_RS19255) or (WP_016086426.1 or WP_002108542.1 or KQ3_RS19250 or KQ3_RS07955) or (WP_000110708.1 or WP_016086425.1)
   Rhea 22827; KEGG R02484; MetaNetX MNXR97818

29. Inosine hydrolase (INSH), EC 3.2.2.8
   Water + Inosine → Hypoxanthine + D-ribose  (cytosol)
   Genes: (KQ3_RS24420 or KQ3_RS16285 or WP_016087665.1 or WP_001223688.1 or KQ3_RS10340 or KQ3_RS11765 or KQ3_RS03445 or KQ3_RS12900) or WP_016086009.1
   MetaNetX MNXR69281

30. Nucleoside-Diphosphate Kinase (ATP:GDP) (NDPK1), EC 2.7.4.6
   ATP + GDP ⇌ ADP + GTP  (cytosol)
   Genes: KQ3_RS06360 or WP_000415885.1
   Rhea 27689; KEGG R00330; MetaNetX MNXR96119

31. Nucleoside-Diphosphate Kinase (ATP:DIDP) (NDPK10), EC 2.7.4.6
   ATP + dIDP ⇌ ADP + dITP(4-)  (cytosol)
   Genes: WP_000415885.1
   Rhea 30942; KEGG R03530; MetaNetX MNXR101934

32. Nucleoside-Diphosphate Kinase (ATP:UDP) (NDPK2), EC 2.7.4.6
   ATP + UDP ⇌ ADP + UTP  (cytosol)
   Genes: 1085389.3.1951_16.peg
   Rhea 25101; KEGG R00156; MetaNetX MNXR101935

33. CTP Synthase (NH3) (CTPS1), EC 6.3.4.2
   ATP + Ammonium + UTP → ADP + CTP + 2 proton + hydrogenphosphate  (cytosol)
   Genes: KQ3_RS25445 or (KQ3_RS21975 or WP_000412328.1)
   Rhea 16600; KEGG R00571; MetaNetX MNXR96944

34. UTPcytidine 5-phosphotransferase (CYTDK4), EC 2.7.1.48
   Cytidine + UTP → CMP + proton + UDP  (cytosol)
   Genes: KQ3_RS20735 or (KQ3_RS14135 or WP_016087375.1 or KQ3_RS13420 or WP_000537082.1)
   MetaNetX MNXR73672

35. ribonucleoside-triphosphate reductase (UTP) (RNTR4), EC 1.17.4.2
   Reduced thioredoxin + UTP → dUTP + Water + Oxidized thioredoxin  (cytosol)
   Genes: KQ3_RS16555
   KEGG R02023; MetaNetX MNXR104079

36. Uridine triphosphate:AMP phosphotransferase (UTPATPT), EC 2.7.4.10
   AMP + UTP ⇌ ADP + UDP  (cytosol)
   Genes: 1085389.3.121_17.peg
   MetaNetX MNXR73615

37. ATP:nucleoside-phosphate phosphotransferase (NPPH)
   ATP + Nucleoside phosphate ⇌ ADP + Nucleoside diphosphate  (cytosol)
   Genes: WP_001257740.1 or KQ3_RS18150

38. 5-Nucleotidase (AMP) (NTD7), EC 3.1.3.5
   AMP + Water → Adenosine + hydrogenphosphate  (cytosol)
   Genes: KQ3_RS19325
   Rhea 29378; KEGG R00183; MetaNetX MNXR102037

39. Adenosine Kinase (ADNK1), EC 2.7.1.20, 2.7.1.74
   Adenosine + ATP → ADP + AMP + proton  (cytosol)
   Genes: WP_016086010.1 or KQ3_RS21730
   Rhea 20827; KEGG R00185; MetaNetX MNXR95456

40. Purine-Nucleoside Phosphorylase (Adenosine) (PUNP1), EC 2.4.2.1
   Adenosine + hydrogenphosphate ⇌ Adenine + alpha-D-Ribose 1-phosphate  (cytosol)
   Genes: (KQ3_RS19255 or KQ3_RS23610 or KQ3_RS06105) or (WP_016086425.1 or WP_000110708.1)
   Rhea 27645; KEGG R01561; MetaNetX MNXR103343

41. adenine deaminase (ADD), EC 3.5.4.2
   Adenine + Water + proton → Hypoxanthine + Ammonium  (cytosol)
   Genes: KQ3_RS13485 or WP_016087363.1
   Rhea 23691; KEGG R01244; MetaNetX MNXR95443

42. Purine-Nucleoside Phosphorylase (Xanthosine) (PUNP7), EC 2.4.2.-, 2.4.2.1
   hydrogenphosphate + xanthosine ⇌ alpha-D-Ribose 1-phosphate + Xanthine  (cytosol)
   Genes: (KQ3_RS06105 or KQ3_RS19255 or KQ3_RS23610) or (WP_016086425.1 or WP_000110708.1)
   Rhea 27641; KEGG R02297; MetaNetX MNXR103349

43. guanosine-3,5-bis(diphosphate) 3-diphosphatase (PPGPPDP), EC 3.1.7.2
   Water + Guanosine 3,5-bis(diphosphate) → GDP + Diphosphate  (cytosol)
   Genes: KQ3_RS12590 or KQ3_RS00545
   MetaNetX MNXR69771

44. Ribonucleoside-Diphosphate Reductase (ADP) (RNDR1), EC 1.17.4.1
   ADP + Reduced thioredoxin → dADP + Water + Oxidized thioredoxin  (cytosol)
   Genes: KQ3_RS05535 and unknown gene and KQ3_RS05555
   KEGG R02017; MetaNetX MNXR104060

45. adenylate kinase (dATP) (ADK7)
   AMP + dATP ⇌ ADP + dADP  (cytosol)
   Genes: 1085389.3.121_17.peg

46. guanylate kinase (GMPdATP) (GK2), EC 2.7.4.8
   dATP + GMP ⇌ dADP + GDP  (cytosol)
   Genes: WP_001257740.1 or KQ3_RS18150
   MetaNetX MNXR69139

47. Nucleoside-Diphosphate Kinase (ATP:dADP) (NDPK8), EC 2.7.4.6
   ATP + dADP ⇌ ADP + dATP  (cytosol)
   Genes: KQ3_RS06360 or WP_000415885.1
   Rhea 27677; KEGG R01137; MetaNetX MNXR101940

48. ATP:AMP Phosphotransferase Ec:2.7.4.11 (r0345)
   ATP + dAMP(2-) ⇌ ADP + dADP  (cytosol)
   Genes: WP_001048996.1 or KQ3_RS27010
   MetaNetX MNXR68634

49. Ribonucleoside-Diphosphate Reductase (GDP) (RNDR2), EC 1.17.4.1
   GDP + Reduced thioredoxin → dGDP + Water + Oxidized thioredoxin  (cytosol)
   Genes: KQ3_RS05555 and unknown gene and KQ3_RS05535
   KEGG R02019; MetaNetX MNXR104062

50. adenylate kinase (dGTP) (ADK9)
   AMP + dGTP ⇌ ADP + dGDP  (cytosol)
   Genes: 1085389.3.121_17.peg

51. Deoxyguanylate Kinase (dGMP:ATP) (DGK1), EC 2.7.4.12, 2.7.4.13, 2.7.4.8
   ATP + dGMP ⇌ ADP + dGDP  (cytosol)
   Genes: (WP_001257740.1 or KQ3_RS18150) or (WP_001257740.1 or KQ3_RS18150)
   Rhea 12700; KEGG R02090; MetaNetX MNXR97320

52. Nucleoside-Diphosphate Kinase (ATP:dGDP) (NDPK5), EC 2.7.4.6
   ATP + dGDP ⇌ ADP + dGTP  (cytosol)
   Genes: KQ3_RS06360 or WP_000415885.1
   Rhea 27693; KEGG R01857; MetaNetX MNXR96118

53. Nucleoside triphosphate tripolyhydrolase (NTPTP1), EC 3.1.5.1
   dGTP + Water → Deoxyguanosine + triphosphate(5-)  (cytosol)
   Genes: KQ3_RS12595
   MetaNetX MNXR69563

54. ATP:Deoxyguanosine 5-Phosphotransferase (r0456), EC 2.7.1.113
   ATP + Deoxyguanosine → ADP + dGMP + proton  (cytosol)
   Genes: ((KQ3_RS00050 or KQ3_RS00055) and (KQ3_RS00050 or WP_016085325.1 or KQ3_RS00055)) or (KQ3_RS00050 or WP_016085325.1 or KQ3_RS00055)
   MetaNetX MNXR1527

55. 5-Nucleotidase (dGMP) (NTD8), EC 3.1.3.5, 3.1.3.89
   dGMP + Water → Deoxyguanosine + hydrogenphosphate  (cytosol)
   Genes: KQ3_RS19325
   Rhea 29382; KEGG R01968; MetaNetX MNXR102038

56. adenylate kinase (Inorganic triphosphate) (ADK2), EC 2.7.4.3
   AMP + triphosphate(5-) ⇌ ADP + Diphosphate  (cytosol)
   Genes: KQ3_RS27010 or WP_001048996.1
   MetaNetX MNXR480

57. Ribonucleoside-Diphosphate Reductase (UDP) (RNDR4), EC 1.17.4.1
   Reduced thioredoxin + UDP → dUDP + Water + Oxidized thioredoxin  (cytosol)
   Genes: unknown gene and KQ3_RS05555 and KQ3_RS05535
   KEGG R02018; MetaNetX MNXR104066

58. ribonucleoside-triphosphate reductase (ATP) (RNTR1), EC 1.17.4.2
   ATP + Reduced thioredoxin → dATP + Water + Oxidized thioredoxin  (cytosol)
   Genes: KQ3_RS16555
   KEGG R02014; MetaNetX MNXR104070

59. ribonucleoside-triphosphate reductase (GTP) (RNTR2), EC 1.17.4.2
   GTP + Reduced thioredoxin → dGTP + Water + Oxidized thioredoxin  (cytosol)
   Genes: KQ3_RS16555
   KEGG R02020; MetaNetX MNXR104073

60. Sulfate Adenylyltransferase (SADT), EC 2.7.7.4
   ATP + proton + sulfate → 5-adenylyl sulfate(2-) + Diphosphate  (cytosol)
   Genes: 1085389.3.1169_4.peg or 1085389.3.1171_11.peg
   KEGG R00529; MetaNetX MNXR104240

61. Adenylyl-Sulfate Kinase (ADSK), EC 2.7.1.25
   5-adenylyl sulfate(2-) + ATP → ADP + proton + Phosphoadenosine phosphosulfate  (cytosol)
   Genes: 1085389.3.1861.peg
   Rhea 24155; KEGG R00509; MetaNetX MNXR95159

62. Thymidine Kinase (ATP:Thymidine) (TMDK1), EC 2.7.1.145, 2.7.1.21
   ATP + Thymidine → ADP + dTMP + proton  (cytosol)
   Genes: (WP_000281086.1 or KQ3_RS25405) or WP_016088708.1
   KEGG R01567; MetaNetX MNXR104885

63. UMP Kinase (UMPK), EC 2.7.4.14, 2.7.4.22, 2.7.4.4
   ATP + UMP ⇌ ADP + UDP  (cytosol)
   Genes: (WP_001048996.1 or KQ3_RS27010) or (WP_001257740.1 or KQ3_RS18150)
   KEGG R00158; MetaNetX MNXR105118

64. Adenylosuccinate Synthase (ADSS), EC 6.3.4.4
   L-aspartate + GTP + IMP → N6-(1,2-Dicarboxyethyl)-AMP + GDP + 2 proton + hydrogenphosphate  (cytosol)
   Genes: 1085389.3.5963.peg
   Rhea 15756; KEGG R01135; MetaNetX MNXR95495

65. ITPcytidine 5-phosphotransferase (CYTDK3), EC 2.7.4.14
   Cytidine + ITP(3-) → CMP + proton + IDP(3-)  (cytosol)
   Genes: KQ3_RS06270 or WP_016088650.1
   MetaNetX MNXR73711

66. Nucleoside-Diphosphate Kinase (ATP:IDP) (NDPK9), EC 2.7.4.6
   ATP + IDP(3-) ⇌ ADP + ITP(3-)  (cytosol)
   Genes: KQ3_RS06360 or WP_000415885.1
   Rhea 30350; KEGG R00722; MetaNetX MNXR101941

67. Deoxyadenosine Kinase (DADNK), EC 2.7.1.145, 2.7.1.74, 2.7.1.76
   ATP + 2-deoxyadenosine → ADP + dAMP(2-) + proton  (cytosol)
   Genes: (KQ3_RS00050 or KQ3_RS00055) and (WP_016085325.1 or KQ3_RS00055 or KQ3_RS00050)
   Rhea 23455; KEGG R02089; MetaNetX MNXR97079

68. 5-Nucleotidase (dAMP) (NTD6), EC 3.1.3.5, 3.1.3.89
   dAMP(2-) + Water → 2-deoxyadenosine + hydrogenphosphate  (cytosol)
   Genes: KQ3_RS19325
   Rhea 29374; KEGG R02088; MetaNetX MNXR102036

69. Guanylate Kinase (GMP:ATP) (GK1), EC 2.7.4.8
   ATP + GMP ⇌ ADP + GDP  (cytosol)
   Genes: (KQ3_RS18150 or WP_001257740.1) or (KQ3_RS18150 or WP_001257740.1)
   Rhea 20783; KEGG R00332; MetaNetX MNXR100144

70. GMP Reductase (GMPR), EC 1.7.1.7
   GMP + 2 proton + Nicotinamide adenine dinucleotide phosphate - reduced → IMP + Nicotinamide adenine dinucleotide phosphate + Ammonium  (cytosol)
   Genes: 1085389.3.5952.peg
   Rhea 17188; KEGG R01134; MetaNetX MNXR100382

71. IMP Dehydrogenase (IMPD), EC 1.1.1.205
   Water + IMP + Nicotinamide adenine dinucleotide → proton + Nicotinamide adenine dinucleotide - reduced + Xanthosine 5-phosphate  (cytosol)
   Genes: 1085389.3.249_19.peg
   Rhea 11711; KEGG R01130; MetaNetX MNXR100830

72. GMP Synthase (GMPS2), EC 6.3.5.2
   ATP + L-glutamine + Water + Xanthosine 5-phosphate → AMP + L-glutamate + GMP + 2 proton + Diphosphate  (cytosol)
   Genes: 1085389.3.2_17.peg
   Rhea 11683; KEGG R01231; MetaNetX MNXR100384

73. 5-Nucleotidase (GMP) (NTD9), EC 3.1.3.5
   GMP + Water → Guanosine + hydrogenphosphate  (cytosol)
   Genes: KQ3_RS19325
   Rhea 27717; KEGG R01227; MetaNetX MNXR100381

74. Guanosine ribohydrolase (GNNUC), EC 3.2.2.1
   Guanosine + Water → Guanine + D-ribose  (cytosol)
   Genes: KQ3_RS03445 or KQ3_RS12900 or KQ3_RS11765 or KQ3_RS24420 or KQ3_RS16285 or WP_016087665.1 or WP_001223688.1 or KQ3_RS10340
   MetaNetX MNXR69180

75. Guanosine Aminohydrolase (r1384), EC 3.5.4.15
   Guanosine + Water + proton ⇌ Ammonium + xanthosine  (cytosol)
   Genes: KQ3_RS05855 or WP_016088718.1
   KEGG R02145; MetaNetX MNXR105466

76. Xanthosine hydrolase (XTSNH), EC 3.2.2.8
   Water + xanthosine → D-ribose + Xanthine  (cytosol)
   Genes: KQ3_RS11765 or KQ3_RS12900 or KQ3_RS03445 or KQ3_RS10340 or KQ3_RS16285 or WP_016087665.1 or WP_001223688.1 or KQ3_RS24420
   MetaNetX MNXR70077

77. 5-Nucleotidase (XMP) (NTD10), EC 3.1.3.5
   Water + Xanthosine 5-phosphate → hydrogenphosphate + xanthosine  (cytosol)
   Genes: KQ3_RS19325
   Rhea 28533; KEGG R02719; MetaNetX MNXR102029

Genes: WP_016086393.1, KQ3_RS16980, KQ3_RS00830, KQ3_RS12040, KQ3_RS19435, WP_033659750.1, KQ3_RS13485, WP_016087363.1, 1085389.3.121_17.peg, KQ3_RS27010, WP_001048996.1, KQ3_RS04795, WP_016086010.1, KQ3_RS21730, KQ3_RS19295, 1085389.3.1861.peg, 1085389.3.5963.peg, KQ3_RS25445, KQ3_RS21975, WP_000412328.1, KQ3_RS20735, WP_016087375.1, KQ3_RS14135, WP_000537082.1, KQ3_RS13420, KQ3_RS06270, WP_016088650.1, KQ3_RS00050, KQ3_RS00055, WP_016085325.1, WP_001257740.1, KQ3_RS18150, KQ3_RS26375, WP_016085319.1, KQ3_RS25405, WP_000281086.1, WP_016088708.1, KQ3_RS06105, KQ3_RS23610, KQ3_RS19255, WP_016086426.1, WP_002108542.1, KQ3_RS19250, KQ3_RS07955, WP_000110708.1, WP_016086425.1, 1085389.3.5952.peg, 1085389.3.2_17.peg, KQ3_RS03445, KQ3_RS12900, KQ3_RS11765, KQ3_RS24420, KQ3_RS16285, WP_016087665.1, WP_001223688.1, KQ3_RS10340, 1085389.3.249_19.peg, WP_016086009.1, KQ3_RS06360, WP_000415885.1, 1085389.3.1951_16.peg, KQ3_RS19325, KQ3_RS12595, KQ3_RS12590, KQ3_RS00545, KQ3_RS05535, KQ3_RS05555, KQ3_RS16555, 1085389.3.1169_4.peg, 1085389.3.1171_11.peg, 1085389.3.2614_20.peg, KQ3_RS05855, WP_016088718.1